Pentose and glucuronate interconversions in Haemophilus influenzae Rd KW20
Subsystem of AGORA2 Haemophilus influenzae Rd KW20, a genome-scale metabolic model of Haemophilus influenzae Rd KW20, version 2.01. It holds 10 reactions and 8 genes.
Reactions are grouped by the subsystem they have in other AGORA2 strains.

- D-ribulose 5-phosphate(2-) ⇌ D-Arabinose 5-phosphate in the cytoplasm. arabinose-5-phosphate isomerase (EC 5.3.1.13), encoded by HI1678. MetaNetX MNXR300.
- D-ribose ⇌ D-ribulose in the cytoplasm. D ribose aldose ketose isomerase, no gene assigned. MetaNetX MNXR71594.
- D-Mannonate + NAD+ ⇌ D-Fructuronate + H+ + NADH in the cytoplasm. Mannonate oxidoreductase (EC 1.1.1.57), encoded by HI0048. MetaNetX MNXR3421.
- D-Mannonate → 2-Dehydro-3-deoxy-D-gluconate + H2O in the cytoplasm. D-mannonate hydrolyase (EC 4.2.1.8), encoded by HI0055. MetaNetX MNXR3617.
- 2-Dehydro-3-deoxy-D-gluconate + ATP → 2-Dehydro-3-deoxy-D-gluconate 6-phosphate + ADP + H+ in the cytoplasm. 2-dehydro-3-deoxygluconokinase (EC 2.7.1.178, 2.7.1.45), encoded by HI0049.
- L-Ribulose 5-phosphate ⇌ L-Xylulose 5-phosphate in the cytoplasm. L-ribulose-5-phosphate 3-epimerase, encoded by 71421.8.586_38.peg. MetaNetX MNXR5347.
- L-Ribulose 5-phosphate ⇌ D-xylulose 5-phosphate(2-) in the cytoplasm. L-ribulose-phosphate 4-epimerase (EC 5.1.3.4), encoded by HI1025. MetaNetX MNXR4588.
- aldehydo-D-xylose ⇌ D-xylulose in the cytoplasm. xylose isomerase (EC 5.3.1.5), encoded by HI1112. MetaNetX MNXR93714.
- 3-dehydro-L-gulonate + NADP+ ⇌ (4R,5S)-4,5,6-trihydroxy-2,3-dioxohexanoate + H+ + NADPH in the cytoplasm. 3-Dehydro-L-gulonate:NAD+ 2-oxidoreductase (EC 1.1.1.130), encoded by HI1031. MetaNetX MNXR5409.
- (4R,5S)-4,5,6-trihydroxy-2,3-dioxohexanoate + H+ + NADH → 3-dehydro-L-gulonate + NAD+ in the cytoplasm. 2,3 dioxo-L-gulonate reductase (EC 1.1.1.-), encoded by HI1031. MetaNetX MNXR1722.

Genes: HI1031, HI1678, HI0049, HI0048, HI0055, 71421.8.586_38.peg, HI1025, HI1112